AGORA2 Bacteroides sp D22: Aminosugar metabolism
Organism: Bacteroides sp D22
17 reactions and 44 genes.

1. N-Acetylneuraminate lyase (ACNML), EC 4.1.3.3
   N-acetylneuraminate => N-acetyl-D-mannosamine + Pyruvate  (cytosol)
   Genes: 585544.3.peg.1297 or 585544.3.peg.1742

2. N-Acetylglucosamine 2-Epimerase (ACGAM2E), EC 5.1.3.8
   N-acetyl-D-glucosamine <=> N-acetyl-D-mannosamine  (cytosol)
   Genes: 585544.3.peg.1298 or 585544.3.peg.1741 or 585544.3.peg.428

3. UDP-N-acetyl-D-glucosamine 2-epimerase (Hydrolysis) (UAG2EMA), EC 3.2.1.183, 5.1.3.14, 5.1.3.7
   H2O + UDP-N-acetyl-alpha-D-glucosamine(2-) <=> N-acetyl-D-mannosamine + H+ + UDP  (cytosol)
   Genes: 585544.3.peg.1447

4. Hexosaminidase (AHEXASE3), EC 3.2.1.52
   N,N-diacetylchitobiose + H2O <=> 2 N-acetyl-D-glucosamine  (cytosol)
   Genes: (585544.3.peg.1092 and 585544.3.peg.1094 and 585544.3.peg.1095 and 585544.3.peg.1315 and 585544.3.peg.145 and 585544.3.peg.146 and 585544.3.peg.3778) or (585544.3.peg.1319 and 585544.3.peg.1320 and 585544.3.peg.2778) or 585544.3.peg.1907 or 585544.3.peg.2835 or (585544.3.peg.3302 and 585544.3.peg.4346) or 585544.3.peg.3483 or 585544.3.peg.4367

5. N-Acetylglucosamine Kinase (ACGAMK), EC 2.7.1.59
   N-acetyl-D-glucosamine + ATP => N-acetyl-D-glucosamine 6-phosphate(2-) + ADP + H+  (cytosol)

6. N-Acetylglucosamine-6-Phosphate Deacetylase (AGDC), EC 3.5.1.25
   N-acetyl-D-glucosamine 6-phosphate(2-) + H2O => Acetate + D-Glucosamine 6-phosphate  (cytosol)
   Genes: (585544.3.peg.1563 and 585544.3.peg.1564) or 585544.3.peg.2093

7. Glucosamine-6-Phosphate Deaminase (G6PDA), EC 3.5.99.6
   D-Glucosamine 6-phosphate + H2O => D-Fructose 6-phosphate + Ammonium  (cytosol)
   Genes: (585544.3.peg.2092 and 585544.3.peg.4263) or 585544.3.peg.2582

8. Glutamine-Fructose-6-Phosphate Transaminase (GF6PTA), EC 2.6.1.16
   D-Fructose 6-phosphate + L-glutamine => D-Glucosamine 6-phosphate + L-glutamate  (cytosol)
   Genes: 585544.3.3353.peg

9. CDPglucose 4,6-hydro-lyase (CDPGHL), EC 4.2.1.45
   CDPglucose => CDP-4-dehydro-6-deoxy-D-glucose + H2O  (cytosol)
   Genes: 585544.3.peg.2194

10. CMP Sialic Acid Synthase (CMPSAS), EC 2.7.7.43
   N-acetylneuraminate + CTP => CMP-N-acetyl-beta-neuraminate(2-) + Diphosphate  (cytosol)
   Genes: 585544.3.peg.1316

11. UDP-N-Acetylglucosamine Diphosphorylase (UAGDP), EC 2.7.7.23
   N-Acetyl-D-glucosamine 1-phosphate + H+ + UTP => Diphosphate + UDP-N-acetyl-alpha-D-glucosamine(2-)  (cytosol)
   Genes: 585544.3.3320_5_4.peg

12. UDP-N-acetylglucosamine 2-epimerase (UAG2E), EC 5.1.3.14
   UDP-N-acetyl-alpha-D-glucosamine(2-) <=> UDP-N-acetyl-D-mannosamine  (cytosol)
   Genes: 585544.3.peg.1447

13. beta-1,4-N-acetylmannosaminyltransferase (UACMAMAT), EC 2.4.1.187
   UDP-N-acetyl-D-mannosamine + Undecaprenyl diphospho N-acetyl-glucosamine <=> N-Acetyl-beta-D-mannosaminyl-1,4-N-acetyl-D- glucosaminyldiphosphoundecaprenol + H+ + UDP  (cytosol)
   Genes: 585544.3.peg.4627

14. UDP-N-Acetylglucosamine 4-Epimerase (UAG4E), EC 5.1.3.7
   UDP-N-acetyl-alpha-D-glucosamine(2-) <=> UDP-N-acetyl-D-galactosamine(2-)  (cytosol)
   Genes: 585544.3.peg.1400 or 585544.3.peg.1490 or 585544.3.peg.1506 or 585544.3.peg.1645 or 585544.3.peg.2193 or 585544.3.peg.3884 or 585544.3.peg.936

15. UDP-N-acetylglucosamine acyltransferase (UAGAAT), EC 2.3.1.129
   (R)-3-Hydroxytetradecanoyl-[acyl-carrier protein] + UDP-N-acetyl-alpha-D-glucosamine(2-) <=> acyl carrier protein + UDP-3-O-(3-hydroxytetradecanoyl)-N-acetylglucosamine  (cytosol)
   Genes: 585544.3.peg.2672 or 585544.3.peg.878

16. UDP-N-acetylglucosamine 1-carboxyvinyltransferase (EC 2.5.1.7) (UAGCVT_r)
   Phosphoenolpyruvate + UDP-N-acetyl-alpha-D-glucosamine(2-) <=> phosphate + UDP-N-acetyl-3-O-(1-carboxyvinyl)-D-glucosamine  (cytosol)
   Genes: 585544.3.peg.40

17. UDPgalactopyranose mutase (UDPGALM), EC 5.4.99.9
   UDP-D-galactose(2-) => UDP-D-galacto-1,4-furanose  (cytosol)
   Genes: 585544.3.peg.1256

Genes: 585544.3.peg.1298, 585544.3.peg.1741, 585544.3.peg.428, 585544.3.peg.1297, 585544.3.peg.1742, 585544.3.peg.1563, 585544.3.peg.1564, 585544.3.peg.2093, 585544.3.peg.1092, 585544.3.peg.1094, 585544.3.peg.1095, 585544.3.peg.1315, 585544.3.peg.145, 585544.3.peg.146, 585544.3.peg.3778, 585544.3.peg.1319, 585544.3.peg.1320, 585544.3.peg.2778, 585544.3.peg.1907, 585544.3.peg.2835, 585544.3.peg.3302, 585544.3.peg.4346, 585544.3.peg.3483, 585544.3.peg.4367, 585544.3.peg.2194, 585544.3.peg.1316, 585544.3.peg.2092, 585544.3.peg.4263, 585544.3.peg.2582, 585544.3.3353.peg, 585544.3.peg.4627, 585544.3.peg.1447, 585544.3.peg.1400, 585544.3.peg.1490, 585544.3.peg.1506, 585544.3.peg.1645, 585544.3.peg.2193, 585544.3.peg.3884, 585544.3.peg.936, 585544.3.peg.2672, 585544.3.peg.878, 585544.3.peg.40, 585544.3.3320_5_4.peg, 585544.3.peg.1256